Thiamine metabolism in Leuconostoc argentinum KCTC 3773
Subsystem of AGORA 1.03 Leuconostoc argentinum KCTC 3773, a genome-scale metabolic model of Leuconostoc argentinum KCTC 3773. It holds 8 reactions and 8 genes.

1. 4-amino-2-methyl-5-phosphomethylpyrimidine synthetase (AMPMS2)
   5-amino-1-(5-phospho-D-ribosyl)imidazole + H2O + NAD+ → 4-Amino-2-methyl-5-phosphomethylpyrimidine + 2 Formate + 3 H+ + NADH  (cytosol)

2. phosphomethylpyrimidine kinase (PMPK), EC 2.7.4.7
   4-Amino-2-methyl-5-phosphomethylpyrimidine + ATP → 2-Methyl-4-amino-5-hydroxymethylpyrimidine diphosphate + ADP  (cytosol)
   Genes: 886872.3.peg.1427

3. thiamine-phosphate diphosphorylase (TMPPP), EC 2.5.1.3
   2-Methyl-4-amino-5-hydroxymethylpyrimidine diphosphate + 4-Methyl-5-(2-phosphoethyl)-thiazole + H+ → Diphosphate + Thiamin monophosphate  (cytosol)
   Genes: 886872.3.peg.1426

4. thiamine-phosphate kinase (TMPK), EC 2.7.4.16
   ATP + Thiamin monophosphate → ADP + Thiamine diphosphate  (cytosol)
   Genes: g.28083.CDS.199

5. Thiamin Pyrophosphokinase (Ec 2.7.6.2) (TMDPK)
   ATP + Thiamin → AMP + H+ + Thiamine diphosphate  (cytosol)
   Genes: g.28083.CDS.1481

6. thiaminase (TMN), EC 3.5.99.2
   H2O + Thiamin → 4-Amino-5-hydroxymethyl-2-methylpyrimidine + 4-Methyl-5-(2-hydroxyethyl)-thiazole + H+  (cytosol)
   Genes: (g.28083.CDS.577 or g.28083.CDS.966) or g.28083.CDS.425

7. hydroxymethylpyrimidine kinase (ATP) (HMPK1), EC 2.7.1.49
   4-Amino-5-hydroxymethyl-2-methylpyrimidine + ATP → 4-Amino-2-methyl-5-phosphomethylpyrimidine + ADP + H+  (cytosol)
   Genes: 886872.3.peg.1427

8. hydroxyethylthiazole kinase (HETZK), EC 2.7.1.50
   4-Methyl-5-(2-hydroxyethyl)-thiazole + ATP → 4-Methyl-5-(2-phosphoethyl)-thiazole + ADP + H+  (cytosol)
   Genes: g.28083.CDS.1369

Genes: g.28083.CDS.1369, 886872.3.peg.1427, g.28083.CDS.1481, g.28083.CDS.577, g.28083.CDS.966, g.28083.CDS.425, g.28083.CDS.199, 886872.3.peg.1426